One subsystem of GCA_030296915.1 (dienerlab/2026_strain_course), a genome-scale metabolic model of an organism or community that the file does not name: 7 reactions and 4 genes.

1. 7,8-dihydropteroate:L-glutamate ligase (ADP-forming), EC 6.3.2.12
   ATP + L-Glutamate + Dihydropteroate -> Phosphate + H+ + ADP + Dihydrofolate  (cytosol)
   Genes: AP028031_1_1678 or AP028031_1_2116

2. Tetrahydrofolate:L-glutamate gamma-ligase (ADP-forming), EC 6.3.2.17
   ATP + L-Glutamate + Tetrahydrofolate -> Phosphate + H+ + ADP + THF-L-glutamate  (cytosol)
   Genes: AP028031_1_1678

3. Formate:tetrahydrofolate ligase (ADP-forming), EC 6.3.4.3
   ATP + Formate + Tetrahydrofolate -> Phosphate + ADP + 10-Formyltetrahydrofolate  (cytosol)
   Genes: AP028031_1_888

4. 10-Formyltetrahydrofolate:L-glutamate ligase (ADP-forming), EC 6.3.2.12
   ATP + L-Glutamate + 10-Formyltetrahydrofolate -> Phosphate + H+ + ADP + 10-Formyl-THF-L-glutamate  (cytosol)
   Genes: AP028031_1_1678 or AP028031_1_2116

5. 10-Formyltetrahydrofolyl L-glutamate:L-glutamate gamma-ligase (ADP-forming), EC 6.3.2.17
   ATP + L-Glutamate + 10-Formyl-THF-L-glutamate -> Phosphate + H+ + ADP + 10-Formyl-THF-polyglutamate  (cytosol)
   Genes: AP028031_1_1678

6. 5,10-Methylenetetrahydrofolate:glycine hydroxymethyltransferase, EC 2.1.2.1
   H2O + Glycine + 5-10-Methylenetetrahydrofolate <-> L-Serine + Tetrahydrofolate  (cytosol)
   Genes: AP028031_1_1332

7. 5,10-methylenetetrahydromethanopterin:glycine hydroxymethyltransferase, EC 2.1.2.1
   L-Serine + H4MPT -> H2O + Glycine + 5,10-Methylenetetrahydromethanopterin  (cytosol)
   Genes: AP028031_1_1332 Closed in the default model.

Subsystem: folate polyglutamylation